# Microbial metabolism in diverse environments - Rugosibacter aromaticivorans (part 2 of 2)
KEGG pathway rbu01120
Organism: Rugosibacter aromaticivorans (Prokaryotes > Bacteria > Betaproteobacteria > Rugosibacter)
Projected from a reference pathway through KEGG orthologs, so not all of it need apply to this organism.

## Further reactions
- L-Glutamyl-tRNA(Glu) <=> (S)-4-Amino-5-oxopentanoate. L-Glutamyl-tRNA(Glu) + NADPH + H+ <=> (S)-4-Amino-5-oxopentanoate + tRNA(Glu) + NADP+ (R04109, EC 1.2.1.70). Catalysed by glutamyl-tRNA reductase: PG1C_00760.
- (S)-4-Amino-5-oxopentanoate <=> 5-Aminolevulinate. 5-Aminolevulinate <=> (S)-4-Amino-5-oxopentanoate (R02272, EC 5.4.3.8). Catalysed by glutamate-1-semialdehyde 2,1-aminomutase: PG1C_13030.
- 5-Aminolevulinate <=> Porphobilinogen. 2 5-Aminolevulinate <=> Porphobilinogen + 2 H2O (R00036, EC 4.2.1.24). Catalysed by porphobilinogen synthase: PG1C_00785.
- Porphobilinogen <=> Hydroxymethylbilane. 4 Porphobilinogen + H2O <=> Hydroxymethylbilane + 4 Ammonia (R00084, EC 2.5.1.61). Catalysed by hydroxymethylbilane synthase: PG1C_06130.
- Hydroxymethylbilane <=> Uroporphyrinogen III. Hydroxymethylbilane <=> Uroporphyrinogen III + H2O (R03165, EC 4.2.1.75). Catalysed by uroporphyrinogen-III synthase: PG1C_06135.
- Uroporphyrinogen III <=> Precorrin 2. 2 S-Adenosyl-L-methionine + Uroporphyrinogen III <=> 2 S-Adenosyl-L-homocysteine + Precorrin 2 (R03194, EC 2.1.1.107). Catalysed by uroporphyrin-III C-methyltransferase: PG1C_09810; uroporphyrin-III C-methyltransferase: PG1C_06140.
- Isocitrate <=> Glyoxylate. Isocitrate <=> Succinate + Glyoxylate (R00479, EC 4.1.3.1). Catalysed by isocitrate/methylisocitrate lyase: PG1C_03880.
- 3-Phospho-D-glycerate <=> 3-Phosphonooxypyruvate. 3-Phospho-D-glycerate + NAD+ <=> 3-Phosphonooxypyruvate + NADH + H+ (R01513, EC 1.1.1.95). Catalysed by D-3-phosphoglycerate dehydrogenase / 2-oxoglutarate reductase: PG1C_08700.
- D-Fructose 6-phosphate <=> D-Erythrose 4-phosphate. D-Fructose 6-phosphate + Orthophosphate <=> Acetyl phosphate + D-Erythrose 4-phosphate + H2O (R00761, EC 4.1.2.22). Catalysed by xylulose-5-phosphate/fructose-6-phosphate phosphoketolase: PG1C_02035.
- D-Fructose 6-phosphate <=> D-Fructose 1,6-bisphosphate. Diphosphate + D-Fructose 6-phosphate <=> Orthophosphate + D-Fructose 1,6-bisphosphate (R00764, EC 2.7.1.90). Catalysed by ATP-dependent phosphofructokinase / diphosphate-dependent phosphofructokinase: PG1C_08430.
- D-Ribose 5-phosphate <=> 5-Phospho-alpha-D-ribose 1-diphosphate. ATP + D-Ribose 5-phosphate <=> AMP + 5-Phospho-alpha-D-ribose 1-diphosphate (R01049, EC 2.7.6.1). Catalysed by ribose-phosphate pyrophosphokinase: PG1C_01715.
- D-Lysine <=> 6-Amino-2-oxohexanoate. D-Lysine + 2-Oxo acid <=> 6-Amino-2-oxohexanoate + D-Amino acid (R02851, EC 2.6.1.21). Catalysed by D-alanine transaminase: PG1C_00130.
- L-Serine <=> O-Acetyl-L-serine. L-Serine + Acetyl-CoA <=> O-Acetyl-L-serine + CoA (R00586, EC 2.3.1.30). Catalysed by serine O-acetyltransferase: PG1C_03105.
- Hydrogen sulfide + O-Acetyl-L-serine <=> Acetate + L-Cysteine. O-Acetyl-L-serine + Hydrogen sulfide <=> L-Cysteine + Acetate (R00897, EC 2.5.1.47). Catalysed by cysteine synthase: PG1C_11655.
- L-Serine <=> 5,10-Methylenetetrahydromethanopterin. L-Serine + 5,6,7,8-Tetrahydromethanopterin <=> 5,10-Methylenetetrahydromethanopterin + Glycine + H2O (R09099, EC 2.1.2.1). Catalysed by glycine hydroxymethyltransferase: glyA.
- 2-Phospho-D-glycerate <=> 3-Phospho-D-glycerate (R01518, EC 5.4.2.11). Catalysed by 2,3-bisphosphoglycerate-dependent phosphoglycerate mutase: gpmA (PG1C_01825); 2,3-bisphosphoglycerate-dependent phosphoglycerate mutase: PG1C_01870.
- alpha-D-Glucose 6-phosphate <=> beta-D-Fructose 6-phosphate (R02740, EC 5.3.1.9). Catalysed by glucose-6-phosphate isomerase: pgi.
- Toluate <=> cis-1,2-Dihydroxy-4-methylcyclohexa-3,5-diene-1-carboxylate. Toluate + Oxygen + NADPH + H+ <=> cis-1,2-Dihydroxy-4-methylcyclohexa-3,5-diene-1-carboxylate + NADP+ (R05291, EC 1.14.12.-). Catalysed by benzoate/toluate 1,2-dioxygenase subunit alpha: PG1C_04385, PG1C_05650, PG1C_11580; benzoate/toluate 1,2-dioxygenase subunit beta: PG1C_04390, PG1C_05655, PG1C_06450, PG1C_11585; benzoate/toluate 1,2-dioxygenase reductase component: PG1C_02970.
- cis-1,2-Dihydroxy-4-methylcyclohexa-3,5-diene-1-carboxylate <=> 4-Methylcatechol. cis-1,2-Dihydroxy-4-methylcyclohexa-3,5-diene-1-carboxylate + NADP+ <=> 4-Methylcatechol + CO2 + NADPH + H+ (R05293, EC 1.3.1.67). Catalysed by dihydroxycyclohexadiene carboxylate dehydrogenase: PG1C_04535.
- 3-Fumarylpyruvate <=> Fumarate + Pyruvate. 3-Fumarylpyruvate + H2O <=> Fumarate + Pyruvate (R01085, EC 3.7.1.20). Catalysed by fumarylpyruvate hydrolase: PG1C_07805.
- 4-Hydroxybenzoate <=> Phenol. 4-Hydroxybenzoate <=> Phenol + CO2 (R01238, EC 4.1.1.61). Catalysed by vanillate/4-hydroxybenzoate decarboxylase subunit C: PG1C_11245; vanillate/4-hydroxybenzoate decarboxylase subunit D: PG1C_11240.
- 3,4-Dihydroxybenzoate <=> 4-Carboxy-2-hydroxymuconate semialdehyde. 3,4-Dihydroxybenzoate + Oxygen <=> 4-Carboxy-2-hydroxymuconate semialdehyde (R01632, EC 1.13.11.8). Catalysed by protocatechuate 4,5-dioxygenase, beta chain: PG1C_06460.
- Formate <=> CO2. Formate + NAD+ <=> H+ + CO2 + NADH (R00519, EC 1.17.1.9). Catalysed by formate dehydrogenase major subunit: PG1C_10635; formate dehydrogenase iron-sulfur subunit: PG1C_10640; formate dehydrogenase subunit delta: PG1C_10625; formate dehydrogenase subunit gamma: PG1C_10645.
- Benzoate <=> (1R,6S)-1,6-Dihydroxycyclohexa-2,4-diene-1-carboxylate. Benzoate + NADPH + H+ + Oxygen <=> (1R,6S)-1,6-Dihydroxycyclohexa-2,4-diene-1-carboxylate + NADP+ (R05622, EC 1.14.12.10). Catalysed by benzoate/toluate 1,2-dioxygenase subunit alpha: PG1C_04385, PG1C_05650, PG1C_11580; benzoate/toluate 1,2-dioxygenase subunit beta: PG1C_04390, PG1C_05655, PG1C_06450, PG1C_11585; benzoate/toluate 1,2-dioxygenase reductase component: PG1C_02970.
- 2,3-Dihydroxytoluene <=> 2-Hydroxy-6-keto-2,4-heptadienoate. 2,3-Dihydroxytoluene + Oxygen <=> 2-Hydroxy-6-keto-2,4-heptadienoate (R04089, EC 1.13.11.2). Catalysed by catechol 2,3-dioxygenase: PG1C_04305, PG1C_06350, PG1C_06360, PG1C_11320.
- S-(Hydroxymethyl)glutathione <=> S-Formylglutathione. S-(Hydroxymethyl)glutathione + NAD+ <=> S-Formylglutathione + NADH + H+ (R06983, EC 1.1.1.284). Catalysed by S-(hydroxymethyl)glutathione dehydrogenase / alcohol dehydrogenase: PG1C_07480.
- Toluene <=> o-Cresol. Toluene + Oxygen + NADH + H+ <=> o-Cresol + NAD+ + H2O (R03560, EC 1.14.13.243). Catalysed by phenol/toluene 2-monooxygenase (NADH) P3/A3: PG1C_06895; phenol/toluene 2-monooxygenase (NADH) P1/A1: PG1C_06905; phenol/toluene 2-monooxygenase (NADH) P2/A2: PG1C_06900; phenol/toluene 2-monooxygenase (NADH) P4/A4: PG1C_06890; phenol/toluene 2-monooxygenase (NADH) P5/A5: PG1C_06885.
- o-Cresol <=> 2,3-Dihydroxytoluene. o-Cresol + Oxygen + NADH + H+ <=> 2,3-Dihydroxytoluene + NAD+ + H2O (R03608, EC 1.14.13.243). Catalysed by phenol/toluene 2-monooxygenase (NADH) P3/A3: PG1C_06895; phenol/toluene 2-monooxygenase (NADH) P1/A1: PG1C_06905; phenol/toluene 2-monooxygenase (NADH) P2/A2: PG1C_06900; phenol/toluene 2-monooxygenase (NADH) P4/A4: PG1C_06890; phenol/toluene 2-monooxygenase (NADH) P5/A5: PG1C_06885.
- Toluene <=> 3-Cresol. Toluene + Oxygen + NADPH + H+ <=> 3-Cresol + NADP+ + H2O (R03562, EC 1.14.13.-). Catalysed by toluene monooxygenase system protein A: PG1C_06390, PG1C_06880; toluene monooxygenase system protein B: PG1C_06395, PG1C_06875; toluene monooxygenase system ferredoxin subunit: PG1C_06400, PG1C_06870; toluene monooxygenase system protein D: PG1C_06405, PG1C_06865; toluene monooxygenase system protein E: PG1C_06410, PG1C_06860; toluene monooxygenase electron transfer component: PG1C_04260.
- Toluene <=> 4-Cresol. Toluene + NADH + H+ + Oxygen <=> 4-Cresol + NAD+ + H2O (R05666, EC 1.14.13.236). Catalysed by toluene monooxygenase system protein A: PG1C_06390, PG1C_06880; toluene monooxygenase system protein B: PG1C_06395, PG1C_06875; toluene monooxygenase system ferredoxin subunit: PG1C_06400, PG1C_06870; toluene monooxygenase system protein D: PG1C_06405, PG1C_06865; toluene monooxygenase system protein E: PG1C_06410, PG1C_06860; toluene monooxygenase electron transfer component: PG1C_04260.
- 4-Cresol <=> 4-Hydroxybenzaldehyde. 4-Cresol + 4 Oxidized azurin + H2O <=> 4-Hydroxybenzaldehyde + 4 Reduced azurin + 4 H+ (R02675, EC 1.17.9.1). Catalysed by 4-cresol dehydrogenase (hydroxylating) flavoprotein subunit: PG1C_11260.
- D-Gluconic acid <=> 2-Keto-D-gluconic acid. D-Gluconic acid + NADP+ <=> 2-Keto-D-gluconic acid + NADPH + H+ (R01739, EC 1.1.1.215). Catalysed by glyoxylate/hydroxypyruvate/2-ketogluconate reductase: PG1C_13185.
- L-Aspartate 4-semialdehyde <=> (2S,4S)-4-Hydroxy-2,3,4,5-tetrahydrodipicolinate. L-Aspartate 4-semialdehyde + Pyruvate <=> (2S,4S)-4-Hydroxy-2,3,4,5-tetrahydrodipicolinate + H2O (R10147, EC 4.3.3.7). Catalysed by 4-hydroxy-tetrahydrodipicolinate synthase: PG1C_03615.
- 3-Hydroxypimeloyl-CoA <=> 3-Oxopimeloyl-CoA. 3-Hydroxypimeloyl-CoA + NAD+ <=> 3-Oxopimeloyl-CoA + NADH + H+ (R05305, EC 1.1.1.35). Catalysed by 3-hydroxyacyl-CoA dehydrogenase / enoyl-CoA hydratase / 3-hydroxybutyryl-CoA epimerase: PG1C_02000.
- Ammonia <=> L-Glutamine. ATP + L-Glutamate + Ammonia <=> ADP + Orthophosphate + L-Glutamine (R00253, EC 6.3.1.2). Catalysed by glutamine synthetase: PG1C_04610.
- Sulfite <=> Sulfate. Sulfite + H2O + 2 Ferricytochrome c <=> Sulfate + 2 Ferrocytochrome c + 2 H+ (R00528, EC 1.8.2.1). Catalysed by sulfite dehydrogenase (cytochrome) subunit A: PG1C_08815.
- O-Succinyl-L-homoserine + Hydrogen sulfide <=> L-Homocysteine + Succinate (R01288, EC 2.5.1.-). Catalysed by O-succinylhomoserine sulfhydrylase: PG1C_05510.
- D-Glucose 1-phosphate <=> UDP-glucose. UTP + D-Glucose 1-phosphate <=> Diphosphate + UDP-glucose (R00289, EC 2.7.7.9). Catalysed by UTP--glucose-1-phosphate uridylyltransferase: PG1C_04500.
- UDP-glucose <=> UDP-glucuronate. UDP-glucose + H2O + 2 NAD+ <=> UDP-glucuronate + 2 NADH + 2 H+ (R00286, EC 1.1.1.22). Catalysed by UDPglucose 6-dehydrogenase: PG1C_10945.
- O-Phospho-L-serine <=> L-Serine. O-Phospho-L-serine + H2O <=> L-Serine + Orthophosphate (R00582, EC 3.1.3.3). Catalysed by phosphoserine / homoserine phosphotransferase: thrH (PG1C_13750).
- Ethanol <=> Acetaldehyde. Ethanol + NAD+ <=> Acetaldehyde + NADH + H+ (R00754, EC 1.1.1.1). Catalysed by S-(hydroxymethyl)glutathione dehydrogenase / alcohol dehydrogenase: PG1C_07480.
- D-Fructose 1-phosphate <=> Glycerone phosphate. D-Fructose 1-phosphate <=> Glycerone phosphate + D-Glyceraldehyde (R02568, EC 4.1.2.13). Catalysed by fructose-bisphosphate aldolase, class II: PG1C_12270; fructose-bisphosphate aldolase, class I: PG1C_05965.
- beta-D-Glucose <=> beta-D-Glucose 6-phosphate. ATP + beta-D-Glucose <=> ADP + beta-D-Glucose 6-phosphate (R01600, EC 2.7.1.2). Catalysed by glucokinase: PG1C_06000.
- alpha-D-Glucose <=> alpha-D-Glucose 6-phosphate. ATP + alpha-D-Glucose <=> ADP + alpha-D-Glucose 6-phosphate (R01786, EC 2.7.1.2). Catalysed by glucokinase: PG1C_06000.
- D-Glucose 1-phosphate <=> alpha-D-Glucose 6-phosphate (R00959, EC 5.4.2.2). Catalysed by phosphoglucomutase: PG1C_13865; phosphomannomutase / phosphoglucomutase: PG1C_13465.
- Butanal <=> Butanoyl-CoA. Butanal + CoA + NAD+ <=> Butanoyl-CoA + NADH + H+ (R01172, EC 1.2.1.10, 1.2.1.87). Catalysed by acetaldehyde/propanal dehydrogenase: PG1C_14095.
- L-Homoserine <=> O-Phospho-L-homoserine. ATP + L-Homoserine <=> ADP + O-Phospho-L-homoserine (R01771, EC 2.7.1.39). Catalysed by phosphoserine / homoserine phosphotransferase: thrH.
- O-Phospho-L-homoserine <=> L-Threonine. O-Phospho-L-homoserine + H2O <=> L-Threonine + Orthophosphate (R01466, EC 4.2.3.1). Catalysed by threonine synthase: PG1C_11855.
- L-Homoserine <=> L-Aspartate 4-semialdehyde. L-Homoserine + NAD+ <=> L-Aspartate 4-semialdehyde + NADH + H+ (R01773, EC 1.1.1.3). Catalysed by homoserine dehydrogenase: PG1C_11845.
- L-Homoserine <=> L-Aspartate 4-semialdehyde. L-Homoserine + NADP+ <=> L-Aspartate 4-semialdehyde + NADPH + H+ (R01775, EC 1.1.1.3). Catalysed by homoserine dehydrogenase: PG1C_11845.
- L-Homoserine <=> O-Succinyl-L-homoserine. Succinyl-CoA + L-Homoserine <=> CoA + O-Succinyl-L-homoserine (R01777, EC 2.3.1.46). Catalysed by homoserine O-acetyltransferase/O-succinyltransferase: metX (PG1C_10685).
- 4-Hydroxyphenylacetate <=> 3,4-Dihydroxyphenylacetate. 4-Hydroxyphenylacetate + Oxygen + NADH + H+ <=> 3,4-Dihydroxyphenylacetate + NAD+ + H2O (R02698, EC 1.14.14.9). Catalysed by 4-hydroxyphenylacetate 3-monooxygenase: PG1C_06920.
- N-Succinyl-LL-2,6-diaminoheptanedioate <=> LL-2,6-Diaminoheptanedioate. N-Succinyl-LL-2,6-diaminoheptanedioate + H2O <=> Succinate + LL-2,6-Diaminoheptanedioate (R02734, EC 3.5.1.18). Catalysed by succinyl-diaminopimelate desuccinylase: PG1C_09575.
- LL-2,6-Diaminoheptanedioate <=> meso-2,6-Diaminoheptanedioate (R02735, EC 5.1.1.7). Catalysed by diaminopimelate epimerase: PG1C_00260.
- meso-2,6-Diaminoheptanedioate <=> L-Lysine. meso-2,6-Diaminoheptanedioate <=> L-Lysine + CO2 (R00451, EC 4.1.1.20). Catalysed by diaminopimelate decarboxylase: PG1C_10960, PG1C_12815.
- 4-Hydroxy-3-methoxy-benzaldehyde <=> Vanillate. 4-Hydroxy-3-methoxy-benzaldehyde + NAD+ + H2O <=> Vanillate + NADH + H+ (R05699, EC 1.2.1.67). Catalysed by vanillin dehydrogenase: PG1C_13655.
- L-Fuculose 1-phosphate <=> (S)-Lactaldehyde + Glycerone phosphate. L-Fuculose 1-phosphate <=> Glycerone phosphate + (S)-Lactaldehyde (R02262, EC 4.1.2.17). Catalysed by L-fuculose-phosphate aldolase: PG1C_02635.
- 3-Hydroxy-3-(4-methylpent-3-en-1-yl)glutaryl-CoA <=> 7-Methyl-3-oxo-6-octenoyl-CoA. 3-Hydroxy-3-(4-methylpent-3-en-1-yl)glutaryl-CoA <=> 7-Methyl-3-oxo-6-octenoyl-CoA + Acetate (R08090, EC 4.1.3.4). Catalysed by hydroxymethylglutaryl-CoA lyase: PG1C_01410.
- (2E)-5-Methylhexa-2,4-dienoyl-CoA <=> 3-Hydroxy-5-methylhex-4-enoyl-CoA. (2E)-5-Methylhexa-2,4-dienoyl-CoA + H2O <=> 3-Hydroxy-5-methylhex-4-enoyl-CoA (R08093, EC 4.2.1.17). Catalysed by enoyl-CoA hydratase: PG1C_05830; 3-hydroxyacyl-CoA dehydrogenase / enoyl-CoA hydratase / 3-hydroxybutyryl-CoA epimerase: PG1C_02000.
- 3-Hydroxy-5-methylhex-4-enoyl-CoA <=> 5-Methyl-3-oxo-4-hexenoyl-CoA. 3-Hydroxy-5-methylhex-4-enoyl-CoA + NAD+ <=> 5-Methyl-3-oxo-4-hexenoyl-CoA + NADH + H+ (R08094, EC 1.1.1.35). Catalysed by 3-hydroxyacyl-CoA dehydrogenase / enoyl-CoA hydratase / 3-hydroxybutyryl-CoA epimerase: PG1C_02000.
- O-Phospho-L-serine <=> 3-Phosphonooxypyruvate. O-Phospho-L-serine + 2-Oxoglutarate <=> 3-Phosphonooxypyruvate + L-Glutamate (R04173, EC 2.6.1.52). Catalysed by phosphoserine aminotransferase: PG1C_08705.
- 2,3,4,5-Tetrahydrodipicolinate <=> (2S,4S)-4-Hydroxy-2,3,4,5-tetrahydrodipicolinate. 2,3,4,5-Tetrahydrodipicolinate + NAD+ + H2O <=> (2S,4S)-4-Hydroxy-2,3,4,5-tetrahydrodipicolinate + NADH + H+ (R04198, EC 1.17.1.8). Catalysed by 4-hydroxy-tetrahydrodipicolinate reductase: PG1C_09545.
- 2,3,4,5-Tetrahydrodipicolinate <=> (2S,4S)-4-Hydroxy-2,3,4,5-tetrahydrodipicolinate. 2,3,4,5-Tetrahydrodipicolinate + NADP+ + H2O <=> (2S,4S)-4-Hydroxy-2,3,4,5-tetrahydrodipicolinate + NADPH + H+ (R04199, EC 1.17.1.8). Catalysed by 4-hydroxy-tetrahydrodipicolinate reductase: PG1C_09545.
- 2,3,4,5-Tetrahydrodipicolinate <=> N-Succinyl-2-L-amino-6-oxoheptanedioate. Succinyl-CoA + 2,3,4,5-Tetrahydrodipicolinate + H2O <=> CoA + N-Succinyl-2-L-amino-6-oxoheptanedioate (R04365, EC 2.3.1.117). Catalysed by 2,3,4,5-tetrahydropyridine-2,6-dicarboxylate N-succinyltransferase: PG1C_09585.
- N-Succinyl-LL-2,6-diaminoheptanedioate <=> N-Succinyl-2-L-amino-6-oxoheptanedioate. N-Succinyl-LL-2,6-diaminoheptanedioate + 2-Oxoglutarate <=> N-Succinyl-2-L-amino-6-oxoheptanedioate + L-Glutamate (R04475, EC 2.6.1.17). Catalysed by acetylornithine/N-succinyldiaminopimelate aminotransferase: PG1C_10575; N-succinyldiaminopimelate aminotransferase: PG1C_09590.
- 1,1-Dichloro-2-(dihydroxy-4'-chlorophenyl)-2-(4'-chlorophenyl)ethylene <=> 6-Oxo-2-hydroxy-7-(4'-chlorophenyl)-3,8,8-trichloroocta-2E,4E,7E-trienoate. 1,1-Dichloro-2-(dihydroxy-4'-chlorophenyl)-2-(4'-chlorophenyl)ethylene + Oxygen <=> 6-Oxo-2-hydroxy-7-(4'-chlorophenyl)-3,8,8-trichloroocta-2E,4E,7E-trienoate (R05256, EC 1.13.11.-). Catalysed by biphenyl-2,3-diol 1,2-dioxygenase: PG1C_07515.
- 3-Sulfocatechol <=> 2-Hydroxymuconate. 3-Sulfocatechol + Oxygen + H2O <=> 2-Hydroxymuconate + Sulfite (R07795, EC 1.13.11.2). Catalysed by catechol 2,3-dioxygenase: PG1C_04305, PG1C_06350, PG1C_06360, PG1C_11320.
- Ethanol <=> Acetaldehyde. Ethanol + 2 Ferricytochrome c <=> 2 Ferrocytochrome c + Acetaldehyde + 2 H+ (R05198, EC 1.1.2.8). Catalysed by alcohol dehydrogenase (cytochrome c): PG1C_04405.
- 1,2-Dichloroethane <=> 2-Chloroethanol. 1,2-Dichloroethane + H2O <=> 2-Chloroethanol + Hydrochloric acid (R05284, EC 3.8.1.5). Catalysed by haloalkane dehalogenase: PG1C_07060.
- 2-Chloroethanol <=> Chloroacetaldehyde. 2-Chloroethanol + 2 Ferricytochrome c <=> Chloroacetaldehyde + 2 Ferrocytochrome c + 2 H+ (R05285, EC 1.1.2.8). Catalysed by alcohol dehydrogenase (cytochrome c): PG1C_04405.
- Chloroacetaldehyde <=> Chloroacetic acid. Chloroacetaldehyde + NAD+ + H2O <=> Chloroacetic acid + NADH + H+ (R05286, EC 1.2.1.3). Catalysed by aldehyde dehydrogenase (NAD+): PG1C_11295.
- trans-1,3-Dichloropropene <=> trans-3-Chloro-2-propene-1-ol. trans-1,3-Dichloropropene + H2O <=> trans-3-Chloro-2-propene-1-ol + Hydrochloric acid (R05367, EC 3.8.1.5). Catalysed by haloalkane dehalogenase: PG1C_07060.
- trans-3-Chloro-2-propene-1-ol <=> trans-3-Chloroallyl aldehyde. trans-3-Chloro-2-propene-1-ol + NAD+ <=> trans-3-Chloroallyl aldehyde + NADH + H+ (R05233, EC 1.1.1.1). Catalysed by S-(hydroxymethyl)glutathione dehydrogenase / alcohol dehydrogenase: PG1C_07480.
- trans-3-Chloroallyl aldehyde <=> trans-3-Chloroacrylic acid. trans-3-Chloroallyl aldehyde + H2O <=> trans-3-Chloroacrylic acid + 2 H+ (R05237, EC 1.2.1.3). Catalysed by aldehyde dehydrogenase (NAD+): PG1C_11295.
- cis-1,3-Dichloropropene <=> cis-3-Chloro-2-propene-1-ol. cis-1,3-Dichloropropene + H2O <=> cis-3-Chloro-2-propene-1-ol + Hydrochloric acid (R05368, EC 3.8.1.5). Catalysed by haloalkane dehalogenase: PG1C_07060.
- cis-3-Chloro-2-propene-1-ol <=> cis-3-Chloroallyl aldehyde. cis-3-Chloro-2-propene-1-ol + NAD+ <=> cis-3-Chloroallyl aldehyde + NADH + H+ (R05234, EC 1.1.1.1). Catalysed by S-(hydroxymethyl)glutathione dehydrogenase / alcohol dehydrogenase: PG1C_07480.
- cis-3-Chloroallyl aldehyde <=> cis-3-Chloroacrylic acid. cis-3-Chloroallyl aldehyde + H2O <=> cis-3-Chloroacrylic acid + 2 H+ (R05238, EC 1.2.1.3). Catalysed by aldehyde dehydrogenase (NAD+): PG1C_11295.
- 1,3,4,6-Tetrachloro-1,4-cyclohexadiene <=> 2,4,5-Trichloro-2,5-cyclohexadiene-1-ol. 1,3,4,6-Tetrachloro-1,4-cyclohexadiene + H2O <=> 2,4,5-Trichloro-2,5-cyclohexadiene-1-ol + Hydrochloric acid (R05369, EC 3.8.1.5). Catalysed by haloalkane dehalogenase: PG1C_07060.
- 2,4,5-Trichloro-2,5-cyclohexadiene-1-ol <=> 2,5-Dichloro-2,5-cyclohexadiene-1,4-diol. 2,4,5-Trichloro-2,5-cyclohexadiene-1-ol + H2O <=> 2,5-Dichloro-2,5-cyclohexadiene-1,4-diol + Hydrochloric acid (R05370, EC 3.8.1.5). Catalysed by haloalkane dehalogenase: PG1C_07060.
- Fluorene <=> Fluoren-9-ol. Fluorene + Oxygen + NADH + H+ <=> Fluoren-9-ol + NAD+ + H2O (R05422, EC 1.14.12.12, 1.14.12.-). Catalysed by naphthalene 1,2-dioxygenase subunit alpha: PG1C_04275, PG1C_06465; dibenzofuran dioxygenase subunit alpha: PG1C_02995; dibenzofuran dioxygenase subunit beta: PG1C_02990.
- Fluoren-9-one <=> 1-Hydro-1,1a-dihydroxy-9-fluorenone. Fluoren-9-one + Oxygen + H+ + NADH <=> 1-Hydro-1,1a-dihydroxy-9-fluorenone + NAD+ (R07799, EC 1.14.12.-). Catalysed by dibenzofuran dioxygenase subunit alpha: PG1C_02995; dibenzofuran dioxygenase subunit beta: PG1C_02990.
- Fluorene <=> (+)-(3S,4R)-cis-3,4-Dihydroxy-3,4-dihydrofluorene. Fluorene + Oxygen + NADH + H+ <=> (+)-(3S,4R)-cis-3,4-Dihydroxy-3,4-dihydrofluorene + NAD+ (R05423, EC 1.14.12.12). Catalysed by naphthalene 1,2-dioxygenase subunit alpha: PG1C_04275, PG1C_06465.
- Ethylbenzene <=> Styrene. Ethylbenzene <=> Styrene + 2 H+ (R05424, EC 1.14.12.12). Catalysed by naphthalene 1,2-dioxygenase subunit alpha: PG1C_04275, PG1C_06465.
- 3-Vinylcatechol <=> 2-Hydroxy-6-oxoocta-2,4,7-trienoate. 3-Vinylcatechol + Oxygen <=> 2-Hydroxy-6-oxoocta-2,4,7-trienoate (R05404, EC 1.13.11.2). Catalysed by catechol 2,3-dioxygenase: PG1C_04305, PG1C_06350, PG1C_06360, PG1C_11320.
- 2-Hydroxy-6-oxoocta-2,4,7-trienoate <=> 2-Hydroxy-2,4-pentadienoate + Acrylic acid. 2-Hydroxy-6-oxoocta-2,4,7-trienoate + H2O <=> 2-Hydroxy-2,4-pentadienoate + Acrylic acid (R05362, EC 3.7.1.9). Catalysed by 2-hydroxymuconate-semialdehyde hydrolase: PG1C_08185, PG1C_11270.
- Ethylbenzene <=> (S)-1-Phenylethanol. Ethylbenzene + Oxygen + NADH + H+ <=> (S)-1-Phenylethanol + NAD+ + H2O (R05425, EC 1.14.12.12). Catalysed by naphthalene 1,2-dioxygenase subunit alpha: PG1C_04275, PG1C_06465.
- Acetophenone <=> 2-Hydroxyacetophenone. 2 Acetophenone + Oxygen <=> 2 2-Hydroxyacetophenone (R05427, EC 1.14.12.12). Catalysed by naphthalene 1,2-dioxygenase subunit alpha: PG1C_04275, PG1C_06465.
- (S)-1-Phenylethanol <=> Acetophenone. (S)-1-Phenylethanol + Oxygen + NADH + H+ <=> Acetophenone + NAD+ + 2 H2O (R05426, EC 1.14.12.12). Catalysed by naphthalene 1,2-dioxygenase subunit alpha: PG1C_04275, PG1C_06465.
- cis-3-(Carboxy-ethyl)-3,5-cyclo-hexadiene-1,2-diol <=> 3-(2,3-Dihydroxyphenyl)propanoate. cis-3-(Carboxy-ethyl)-3,5-cyclo-hexadiene-1,2-diol + NAD+ <=> 3-(2,3-Dihydroxyphenyl)propanoate + NADH + H+ (R06784, EC 1.3.1.87). Catalysed by 2,3-dihydroxy-2,3-dihydrophenylpropionate dehydrogenase: PG1C_04295.
- Dibenzofuran <=> 2,2',3-Trihydroxybiphenyl. Dibenzofuran + Oxygen + NADH + H+ <=> 2,2',3-Trihydroxybiphenyl + NAD+ (R05434, EC 1.14.12.-). Catalysed by dibenzofuran dioxygenase subunit alpha: PG1C_02995; dibenzofuran dioxygenase subunit beta: PG1C_02990.
- Dibenzo-p-dioxin <=> 2,2',3-Trihydroxydiphenylether. Dibenzo-p-dioxin + Oxygen + NADH + H+ <=> 2,2',3-Trihydroxydiphenylether + NAD+ (R05439, EC 1.14.12.-). Catalysed by dibenzofuran dioxygenase subunit alpha: PG1C_02995; dibenzofuran dioxygenase subunit beta: PG1C_02990.
- Ethylbenzene <=> cis-1,2-Dihydro-3-ethylcatechol. Ethylbenzene + Oxygen + NADH + H+ <=> cis-1,2-Dihydro-3-ethylcatechol + NAD+ (R05440, EC 1.14.12.-). Catalysed by ethylbenzene dioxygenase subunit alpha: PG1C_02395, PG1C_06550; ethylbenzene dioxygenase subunit beta: PG1C_02390, PG1C_04545, PG1C_06420, PG1C_06555.
- 4-Chlorocatechol <=> 5-Chloro-2-hydroxymuconic semialdehyde. 4-Chlorocatechol + Oxygen <=> 5-Chloro-2-hydroxymuconic semialdehyde (R05406, EC 1.13.11.2). Catalysed by catechol 2,3-dioxygenase: PG1C_04305, PG1C_06350, PG1C_06360, PG1C_11320.
- 3-Chlorocatechol <=> 3-Chloro-2-hydroxymuconic semialdehyde. 3-Chlorocatechol + Oxygen <=> 3-Chloro-2-hydroxymuconic semialdehyde (R07827, EC 1.13.11.39). Catalysed by biphenyl-2,3-diol 1,2-dioxygenase: PG1C_07515.
- Limonene-1,2-epoxide <=> Limonene-1,2-diol. Limonene-1,2-epoxide + H2O <=> Limonene-1,2-diol (R05784, EC 3.3.2.8). Catalysed by limonene-1,2-epoxide hydrolase: PG1C_06850.
- 1-Methylnaphthalene <=> cis-1,2-Dihydroxy-1,2-dihydro-8-methylnaphthalene. 1-Methylnaphthalene + Oxygen + NADH + H+ <=> cis-1,2-Dihydroxy-1,2-dihydro-8-methylnaphthalene + NAD+ (R06909, EC 1.14.12.12). Catalysed by naphthalene 1,2-dioxygenase subunit alpha: PG1C_04275, PG1C_06465.
- 1-Hydroxymethylnaphthalene <=> 1-Naphthaldehyde. 1-Hydroxymethylnaphthalene + NAD+ <=> 1-Naphthaldehyde + NADH + H+ (R06917, EC 1.1.1.1). Catalysed by S-(hydroxymethyl)glutathione dehydrogenase / alcohol dehydrogenase: PG1C_07480.
- (2-Naphthyl)methanol <=> 2-Naphthaldehyde. (2-Naphthyl)methanol + NAD+ <=> 2-Naphthaldehyde + NADH + H+ (R06927, EC 1.1.1.1). Catalysed by S-(hydroxymethyl)glutathione dehydrogenase / alcohol dehydrogenase: PG1C_07480.
- (2-Naphthyl)methanol <=> cis-1,2-Dihydroxy-1,2-dihydro-7-hydroxymethylnaphthalene. (2-Naphthyl)methanol + Oxygen + NADH + H+ <=> cis-1,2-Dihydroxy-1,2-dihydro-7-hydroxymethylnaphthalene + NAD+ (R06930, EC 1.14.12.12). Catalysed by naphthalene 1,2-dioxygenase subunit alpha: PG1C_04275, PG1C_06465.
- 2-Methylnaphthalene <=> cis-1,2-Dihydroxy-1,2-dihydro-7-methylnaphthalene. 2-Methylnaphthalene + Oxygen + NADH + H+ <=> cis-1,2-Dihydroxy-1,2-dihydro-7-methylnaphthalene + NAD+ (R06937, EC 1.14.12.12). Catalysed by naphthalene 1,2-dioxygenase subunit alpha: PG1C_04275, PG1C_06465.
- beta-1,2,3,4,5,6-Hexachlorocyclohexane <=> beta-2,3,4,5,6-Pentachlorocyclohexanol. beta-1,2,3,4,5,6-Hexachlorocyclohexane + H2O <=> beta-2,3,4,5,6-Pentachlorocyclohexanol + Hydrochloric acid (R07669, EC 3.8.1.5). Catalysed by haloalkane dehalogenase: PG1C_07060.
- beta-2,3,4,5,6-Pentachlorocyclohexanol <=> beta-2,3,5,6-Tetrachloro-1,4-cyclohexanediol. beta-2,3,4,5,6-Pentachlorocyclohexanol + H2O <=> beta-2,3,5,6-Tetrachloro-1,4-cyclohexanediol + Hydrochloric acid (R07670, EC 3.8.1.5). Catalysed by haloalkane dehalogenase: PG1C_07060.
- Anthracene <=> Anthracene-cis-1,2-dihydrodiol. Anthracene + Oxygen + NADH + H+ <=> Anthracene-cis-1,2-dihydrodiol + NAD+ (R07704, EC 1.14.12.12). Catalysed by naphthalene 1,2-dioxygenase subunit alpha: PG1C_04275, PG1C_06465.
- Nitrobenzene <=> Catechol. Nitrobenzene + Oxygen + NADH + H+ <=> Catechol + Nitrite + NAD+ (R07706, EC 1.14.12.23). Catalysed by naphthalene 1,2-dioxygenase subunit alpha: PG1C_04275, PG1C_06465.
- Trinitrotoluene <=> 4-Hydroxylamino-2,6-dinitrotoluene. Trinitrotoluene + 2 NADPH + 2 H+ <=> 4-Hydroxylamino-2,6-dinitrotoluene + 2 NADP+ + H2O (R08014, EC 1.-.-.-). Catalysed by N-ethylmaleimide reductase: PG1C_08190.
- Trinitrotoluene <=> 4-Hydroxylamino-2,6-dinitrotoluene. Trinitrotoluene + 2 NADH + 2 H+ <=> 4-Hydroxylamino-2,6-dinitrotoluene + 2 NAD+ + H2O (R08017, EC 1.-.-.-). Catalysed by N-ethylmaleimide reductase: PG1C_08190.
- Trinitrotoluene <=> 2-Hydroxylamino-4,6-dinitrotoluene. Trinitrotoluene + 2 NADH + 2 H+ <=> 2-Hydroxylamino-4,6-dinitrotoluene + 2 NAD+ + H2O (R08042, EC 1.-.-.-). Catalysed by N-ethylmaleimide reductase: PG1C_08190.
- 2-Fluorobenzoate <=> 2-Fluorocyclohexadiene-cis,cis-1,2-diol-1-carboxylate. 2-Fluorobenzoate + NADH + H+ + Oxygen <=> 2-Fluorocyclohexadiene-cis,cis-1,2-diol-1-carboxylate + NAD+ (R08100, EC 1.14.12.10). Catalysed by benzoate/toluate 1,2-dioxygenase subunit alpha: PG1C_04385, PG1C_05650, PG1C_11580; benzoate/toluate 1,2-dioxygenase subunit beta: PG1C_04390, PG1C_05655, PG1C_06450, PG1C_11585; benzoate/toluate 1,2-dioxygenase reductase component: PG1C_02970.
- 2-Fluorobenzoate <=> 6-Fluorocyclohexadiene-cis,cis-1,2-diol-1-carboxylate. 2-Fluorobenzoate + NADH + H+ + Oxygen <=> 6-Fluorocyclohexadiene-cis,cis-1,2-diol-1-carboxylate + NAD+ (R08101, EC 1.14.12.10). Catalysed by benzoate/toluate 1,2-dioxygenase subunit alpha: PG1C_04385, PG1C_05650, PG1C_11580; benzoate/toluate 1,2-dioxygenase subunit beta: PG1C_04390, PG1C_05655, PG1C_06450, PG1C_11585; benzoate/toluate 1,2-dioxygenase reductase component: PG1C_02970.
- 3-Fluorobenzoate <=> 3-Fluorocyclohexadiene-cis,cis-1,2-diol-1-carboxylate. 3-Fluorobenzoate + NADH + Oxygen + H+ <=> 3-Fluorocyclohexadiene-cis,cis-1,2-diol-1-carboxylate + NAD+ (R08108, EC 1.14.12.10). Catalysed by benzoate/toluate 1,2-dioxygenase subunit alpha: PG1C_04385, PG1C_05650, PG1C_11580; benzoate/toluate 1,2-dioxygenase subunit beta: PG1C_04390, PG1C_05655, PG1C_06450, PG1C_11585; benzoate/toluate 1,2-dioxygenase reductase component: PG1C_02970.
- 3-Fluorocyclohexadiene-cis,cis-1,2-diol-1-carboxylate <=> 3-Fluorocatechol. 3-Fluorocyclohexadiene-cis,cis-1,2-diol-1-carboxylate + NAD+ <=> 3-Fluorocatechol + NADH + CO2 + H+ (R08111, EC 1.3.1.25). Catalysed by dihydroxycyclohexadiene carboxylate dehydrogenase: PG1C_04535.
- 3-Fluorobenzoate <=> 5-Fluorocyclohexadiene-cis,cis-1,2-diol-1-carboxylate. 3-Fluorobenzoate + NADH + H+ + Oxygen <=> 5-Fluorocyclohexadiene-cis,cis-1,2-diol-1-carboxylate + NAD+ (R08109, EC 1.14.12.10). Catalysed by benzoate/toluate 1,2-dioxygenase subunit alpha: PG1C_04385, PG1C_05650, PG1C_11580; benzoate/toluate 1,2-dioxygenase subunit beta: PG1C_04390, PG1C_05655, PG1C_06450, PG1C_11585; benzoate/toluate 1,2-dioxygenase reductase component: PG1C_02970.
- 5-Fluorocyclohexadiene-cis,cis-1,2-diol-1-carboxylate <=> 4-Fluorocatechol. 5-Fluorocyclohexadiene-cis,cis-1,2-diol-1-carboxylate + NAD+ <=> 4-Fluorocatechol + NADH + CO2 + H+ (R08112, EC 1.3.1.25). Catalysed by dihydroxycyclohexadiene carboxylate dehydrogenase: PG1C_04535.
- 4-Fluorobenzoate <=> 4-Fluorocyclohexadiene-cis,cis-1,2-diol-1-carboxylate. 4-Fluorobenzoate + NADH + H+ + Oxygen <=> 4-Fluorocyclohexadiene-cis,cis-1,2-diol-1-carboxylate + NAD+ (R08110, EC 1.14.12.10). Catalysed by benzoate/toluate 1,2-dioxygenase subunit alpha: PG1C_04385, PG1C_05650, PG1C_11580; benzoate/toluate 1,2-dioxygenase subunit beta: PG1C_04390, PG1C_05655, PG1C_06450, PG1C_11585; benzoate/toluate 1,2-dioxygenase reductase component: PG1C_02970.
- 4-Fluorocyclohexadiene-cis,cis-1,2-diol-1-carboxylate <=> 4-Fluorocatechol. 4-Fluorocyclohexadiene-cis,cis-1,2-diol-1-carboxylate + NAD+ <=> 4-Fluorocatechol + NADH + CO2 + H+ (R08113, EC 1.3.1.25). Catalysed by dihydroxycyclohexadiene carboxylate dehydrogenase: PG1C_04535.
- Benzo[a]pyrene <=> Benzo[a]pyrene-cis-9,10-dihydrodiol. Benzo[a]pyrene + Oxygen + NADH + H+ <=> Benzo[a]pyrene-cis-9,10-dihydrodiol + NAD+ (R09159, EC 1.14.12.12). Catalysed by naphthalene 1,2-dioxygenase subunit alpha: PG1C_04275, PG1C_06465.
- 2,4-Dinitrotoluene <=> 4-Methyl-5-nitrocatechol. 2,4-Dinitrotoluene + NADH + Oxygen + H+ <=> 4-Methyl-5-nitrocatechol + NAD+ + Nitrite (R09233, EC 1.14.12.24). Catalysed by naphthalene 1,2-dioxygenase subunit alpha: PG1C_04275, PG1C_06465.
- 3-O-Methylgallate <=> 2-Pyrone-4,6-dicarboxylate. 3-O-Methylgallate + Oxygen <=> 2-Pyrone-4,6-dicarboxylate + Methanol (R04280, EC 1.13.11.8). Catalysed by protocatechuate 4,5-dioxygenase, beta chain: PG1C_06460.
- Gallate <=> (1E)-4-Oxobut-1-ene-1,2,4-tricarboxylate. Gallate + Oxygen <=> (1E)-4-Oxobut-1-ene-1,2,4-tricarboxylate (R09565, EC 1.13.11.8). Catalysed by protocatechuate 4,5-dioxygenase, beta chain: PG1C_06460.
- 3-O-Methylgallate <=> 4-Carboxy-2-hydroxy-6-methoxy-6-oxohexa-2,4-dienoate. 3-O-Methylgallate + Oxygen <=> 4-Carboxy-2-hydroxy-6-methoxy-6-oxohexa-2,4-dienoate (R09272, EC 1.13.11.8). Catalysed by protocatechuate 4,5-dioxygenase, beta chain: PG1C_06460.
- 3-Hydroxyaminophenol <=> Aminohydroquinone (R06988, EC 5.4.4.3). Catalysed by 3-(hydroxyamino)phenol mutase: glnA (PG1C_01495).
- 3-Hydroxyaminophenol <=> 4-Aminocatechol (R09284, EC 5.4.4.3). Catalysed by 3-(hydroxyamino)phenol mutase: glnA.
- (4S)-Limonene-1,2-epoxide <=> (1R,2R,4S)-Limonene-1,2-diol. (4S)-Limonene-1,2-epoxide + H2O <=> (1R,2R,4S)-Limonene-1,2-diol (R09387, EC 3.3.2.8). Catalysed by limonene-1,2-epoxide hydrolase: PG1C_06850.
- Methanesulfonic acid <=> Sulfite. Methanesulfonic acid + NADH + H+ + Oxygen <=> Formaldehyde + NAD+ + Sulfite + H2O (R09513, EC 1.14.13.111). Catalysed by toluene monooxygenase system ferredoxin subunit: PG1C_06400, PG1C_06870; toluene monooxygenase electron transfer component: PG1C_04260.
- 2,5-Furandicarboxylate <=> 2-Furoate. 2,5-Furandicarboxylate <=> 2-Furoate + CO2 (R10213). Catalysed by 2,5-furandicarboxylate decarboxylase 2: PG1C_11230.
- 2,4-Dimethylphenol <=> 4-Hydroxy-3-methylbenzaldehyde. 2,4-Dimethylphenol + 4 Oxidized azurin + H2O <=> 4-Hydroxy-3-methylbenzaldehyde + 4 Reduced azurin + 4 H+ (R11194, EC 1.17.9.1). Catalysed by 4-cresol dehydrogenase (hydroxylating) flavoprotein subunit: PG1C_11260.
- 4-Nitrobenzoate <=> 4-Hydroxylaminobenzoate. 4-Nitrobenzoate + 2 NADPH + 2 H+ <=> 4-Hydroxylaminobenzoate + 2 NADP+ + H2O (R13557, EC 1.7.1.-). Catalysed by 4-nitrobenzoate reductase: PG1C_06525.

## Other genes on the map
- PG1C_12660: carnitine dehydratase [K01796; EC 5.1.99.4]
- PG1C_03145: 2Fe-2S ferredoxin [K04755]

## Modules complete in this genome
- Pentose phosphate pathway (Pentose phosphate cycle) (M00004)
- Pentose phosphate pathway, oxidative phase, glucose-6P => ribulose-5P (M00006)
- Pentose phosphate pathway, non-oxidative phase, fructose-6P => ribose-5P (M00007)
- Carbazole degradation, carbazole => 2-oxopent-4-enoate + anthranilate (M00544)
- Assimilatory nitrate reduction, nitrate => ammonia (M00531)
- Benzoate degradation, benzoate => catechol / methylbenzoate => methylcatechol (M00551)
- Catechol meta-cleavage, catechol => acetyl-CoA / 4-methylcatechol => propanoyl-CoA (M00569)
- CAM (Crassulacean acid metabolism), dark (M00168)
